KBase model GCF_001190945.1: Phenylalanine, tyrosine and tryptophan biosynthesis
Organism: Luteipulveratus mongoliensis
19 reactions and 17 genes.
The model file names no subsystems; reactions are grouped by the subsystem or pathway that their identifiers have in BiGG, VMH, KEGG or MetaCyc, so a group may be only a fragment of its pathway.

1. L-arogenate:NADP+ oxidoreductase, EC 1.3.1.78, 1.3.1.79
   NADP + Pretyrosine → NADPH + CO2 + L-Tyrosine  (cytosol)
   Genes: VV02_RS15205

2. ATP:shikimate 3-phosphotransferase, EC 2.7.1.71
   ATP + Shikimate ⇌ ADP + H+ + 3-phosphoshikimate  (cytosol)
   Genes: VV02_RS13855

3. Phosphoenolpyruvate:3-phosphoshikimate 5-O-(1-carboxyvinyl)-transferase, EC 2.5.1.19
   Phosphoenolpyruvate + 3-phosphoshikimate ⇌ Phosphate + 5-O--1-Carboxyvinyl-3-phosphoshikimate  (cytosol)
   Genes: VV02_RS19795

4. 5-O-(1-Carboxyvinyl)-3-phosphoshikimate phosphate-lyase (chorismate-forming), EC 4.2.3.5
   5-O--1-Carboxyvinyl-3-phosphoshikimate → Phosphate + Chorismate  (cytosol)
   Genes: VV02_RS13850

5. Chorismate pyruvate-lyase (amino-accepting), EC 4.1.3.27
   L-Glutamine + Chorismate → Pyruvate + L-Glutamate + H+ + Anthranilate  (cytosol)
   Genes: VV02_RS01995 and VV02_RS14110

6. N-(5-Phospho-D-ribosyl)anthranilate:pyrophosphate phosphoribosyl-transferase, EC 2.4.2.18
   Anthranilate + PRPP → PPi + H+ + N-5-phosphoribosyl-anthranilate  (cytosol)
   Genes: VV02_RS16860

7. N-(5-Phospho-beta-D-ribosyl)anthranilate ketol-isomerase, EC 5.3.1.24
   N-5-phosphoribosyl-anthranilate → 1-(2-carboxyphenylamino)-1-deoxyribulose 5-phosphate  (cytosol)

8. 1-(2-Carboxyphenylamino)-1-deoxy-D-ribulose-5-phosphate carboxy-lyase(cyclizing), EC 4.1.1.48
   H+ + 1-(2-carboxyphenylamino)-1-deoxyribulose 5-phosphate → H2O + CO2 + Indoleglycerol phosphate  (cytosol)
   Genes: VV02_RS14125

9. (1S,2R)-1-C-(indol-3-yl)glycerol 3-phosphate D-glyceraldehyde-3-phosphate-lyase, EC 4.1.2.8, 4.2.1.20
   Indoleglycerol phosphate ⇌ Glyceraldehyde3-phosphate + indol  (cytosol)
   Genes: VV02_RS14130 and VV02_RS14135

10. L-serine hydro-lyase (adding indole; L-tryptophan-forming), EC 4.2.1.122, 4.2.1.20
   L-Serine + indol → H2O + L-Tryptophan  (cytosol)
   Genes: VV02_RS14130 and VV02_RS14135

11. chorismate pyruvate-lyase (amino-accepting; anthranilate-forming), EC 4.1.3.27
   NH3 + Chorismate → H2O + Pyruvate + H+ + Anthranilate  (cytosol)
   Genes: VV02_RS01995 and VV02_RS14110

12. Chorismate pyruvatemutase, EC 5.4.99.5
   Chorismate → Prephenate  (cytosol)

13. prephenate hydro-lyase (decarboxylating; phenylpyruvate-forming), EC 4.2.1.51, 4.2.1.91
   H+ + Prephenate → H2O + CO2 + Phenylpyruvate  (cytosol)
   Genes: VV02_RS25645 or VV02_RS07915

14. L-arogenate:2-oxoglutarate aminotransferase, EC 2.6.1.57, 2.6.1.78
   Oxaloacetate + Pretyrosine ⇌ L-Aspartate + Prephenate  (cytosol)
   Genes: VV02_RS25155

15. Shikimate:NADP+ 3-oxidoreductase, EC 1.1.1.25, 1.1.1.282
   NADP + Shikimate ⇌ NADPH + H+ + 3-Dehydroshikimate  (cytosol)
   Genes: VV02_RS13845

16. Phosphoenolpyruvate:D-erythrose-4-phosphate C-(1-carboxyvinyl)transferase (phosphate hydrolysing, 2-carboxy-2-oxoethyl-forming), EC 2.5.1.54, 4.1.2.15
   H2O + Phosphoenolpyruvate + D-Erythrose4-phosphate → Phosphate + DAHP  (cytosol)
   Genes: VV02_RS16775

17. 2-Dehydro-3-deoxy-D-arabino-heptonate 7-phosphate phosphate-lyase (cyclyzing), EC 4.2.3.4
   DAHP → Phosphate + 5-Dehydroquinate  (cytosol)
   Genes: VV02_RS13860

18. 3-Dehydroquinate hydro-lyase, EC 4.2.1.10
   5-Dehydroquinate → H2O + 3-Dehydroshikimate  (cytosol)
   Genes: VV02_RS24965

19. L-arogenate:NAD+ oxidoreductase, EC 1.3.1.43, 1.3.1.79
   NAD + Pretyrosine → NADH + CO2 + L-Tyrosine  (cytosol)
   Genes: VV02_RS15205

Genes: VV02_RS14130, VV02_RS14135, VV02_RS15205, VV02_RS13855, VV02_RS13860, VV02_RS01995, VV02_RS14110, VV02_RS13845, VV02_RS25645, VV02_RS07915, VV02_RS13850, VV02_RS25155, VV02_RS16860, VV02_RS19795, VV02_RS24965, VV02_RS16775, VV02_RS14125